EMBL GEMs Bartonella quintana str Toulouse: Purine and Pyrimidine Biosynthesis
Organism: Bartonella quintana str Toulouse
25 reactions and 22 genes.
The model file names no subsystems; reactions are grouped by the subsystem or pathway that their identifiers have in BiGG, VMH, KEGG or MetaCyc, so a group may be only a fragment of its pathway.

1. Adenylosuccinate synthase, EC 6.3.4.4
   L-Aspartate + GTP + IMP -> N6-(1,2-Dicarboxyethyl)-AMP + GDP + 2 H+ + Phosphate  (cytosol)
   Genes: WP_011179080.1

2. Adenylsuccinate lyase, EC 4.3.2.2
   N6-(1,2-Dicarboxyethyl)-AMP <-> AMP + Fumarate  (cytosol)
   Genes: WP_011179481.1

3. Adenylosuccinate lyase, EC 4.3.2.2
   (S)-2-[5-Amino-1-(5-phospho-D-ribosyl)imidazole-4-carboxamido]succinate <-> 5-Amino-1-(5-Phospho-D-ribosyl)imidazole-4-carboxamide + Fumarate  (cytosol)
   Genes: WP_011179481.1

4. Phosphoribosylaminoimidazolecarboxamide formyltransferase, EC 2.1.2.3
   10-Formyltetrahydrofolate + 5-Amino-1-(5-Phospho-D-ribosyl)imidazole-4-carboxamide <-> 5-Formamido-1-(5-phospho-D-ribosyl)imidazole-4-carboxamide + 5,6,7,8-Tetrahydrofolate  (cytosol)
   Genes: WP_011179909.1

5. IMP cyclohydrolase, EC 3.5.4.10
   H2O + IMP <-> 5-Formamido-1-(5-phospho-D-ribosyl)imidazole-4-carboxamide  (cytosol)
   Genes: WP_011179909.1

6. Phosphoribosylglycinamide formyltransferase, EC 2.1.2.2
   10-Formyltetrahydrofolate + N1-(5-Phospho-D-ribosyl)glycinamide <-> N2-Formyl-N1-(5-phospho-D-ribosyl)glycinamide + H+ + 5,6,7,8-Tetrahydrofolate  (cytosol)
   Genes: WP_011179475.1

7. Phosphoribosylformylglycinamidine synthase, EC 6.3.5.3
   ATP + N2-Formyl-N1-(5-phospho-D-ribosyl)glycinamide + L-Glutamine + H2O -> ADP + 2-(Formamido)-N1-(5-phospho-D-ribosyl)acetamidine + L-Glutamate + H+ + Phosphate  (cytosol)
   Genes: WP_011179485.1 or WP_011179486.1

8. Phosphoribosylaminoimidazole synthase, EC 6.3.3.1
   ATP + 2-(Formamido)-N1-(5-phospho-D-ribosyl)acetamidine -> ADP + 5-amino-1-(5-phospho-D-ribosyl)imidazole + 2 H+ + Phosphate  (cytosol)
   Genes: WP_011179474.1

9. Phosphoribosylaminoimidazole carboxylase, EC 6.3.4.18
   5-amino-1-(5-phospho-D-ribosyl)imidazole + ATP + Bicarbonate -> 5-phosphoribosyl-5-carboxyaminoimidazole + ADP + H+ + Phosphate  (cytosol)
   Genes: WP_011179777.1

10. Phosphoribosylaminoimidazole carboxylase (mutase rxn), EC 5.4.99.18
   5-amino-1-(5-phospho-D-ribosyl)imidazole-4-carboxylate <-> 5-phosphoribosyl-5-carboxyaminoimidazole  (cytosol)
   Genes: WP_011179776.1

11. Aspartate carbamoyltransferase, EC 2.1.3.2
   L-Aspartate + Carbamoyl phosphate -> N-Carbamoyl-L-aspartate + H+ + Phosphate  (cytosol)
   Genes: WP_011179392.1

12. Dihydroorotase, EC 3.5.2.3
   (S)-Dihydroorotate + H2O <-> N-Carbamoyl-L-aspartate + H+  (cytosol)
   Genes: WP_011179223.1 or WP_011179393.1

13. CTP synthase (glutamine), EC 6.3.4.2
   ATP + L-Glutamine + H2O + UTP -> ADP + CTP + L-Glutamate + 2 H+ + Phosphate  (cytosol)
   Genes: WP_011179271.1

14. Dihydoorotic acid dehydrogenase (quinone8)
   (S)-Dihydroorotate + Ubiquinone-8 -> Orotate + Ubiquinol-8  (cytosol)
   Genes: WP_011179089.1

15. Orotate phosphoribosyltransferase, EC 2.4.2.10
   Orotidine 5'-phosphate + Diphosphate <-> Orotate + 5-Phospho-alpha-D-ribose 1-diphosphate  (cytosol)
   Genes: WP_011179212.1

16. Glutamine phosphoribosyldiphosphate amidotransferase, EC 2.4.2.14
   L-Glutamine + H2O + 5-Phospho-alpha-D-ribose 1-diphosphate -> L-Glutamate + Diphosphate + 5-Phospho-beta-D-ribosylamine  (cytosol)
   Genes: WP_034449173.1

17. Phosphoribosylglycinamide synthase, EC 6.3.4.13
   ATP + Glycine + 5-Phospho-beta-D-ribosylamine <-> ADP + N1-(5-Phospho-D-ribosyl)glycinamide + H+ + Phosphate  (cytosol)
   Genes: WP_011179140.1 or WP_011179474.1

18. Dihydroorotic acid (menaquinone-8)
   (S)-Dihydroorotate + Menaquinone 8 -> Menaquinol 8 + Orotate  (cytosol)
   Genes: WP_011179089.1

19. Dihydoorotic acid dehydrogenase  irreversible, EC 1.3.99.11
   (S)-Dihydroorotate + O2 -> Hydrogen peroxide + Orotate  (cytosol)
   Genes: WP_011179089.1

20. IMP dehydrogenase, EC 1.1.1.205
   H2O + IMP + NAD+ -> H+ + NADH + Xanthosine 5'-phosphate  (cytosol)
   Genes: WP_011178987.1

21. GMP synthase, EC 6.3.5.2
   ATP + Ammonium + Xanthosine 5'-phosphate -> AMP + GMP + 2 H+ + Diphosphate  (cytosol)
   Genes: WP_011178989.1 or WP_011179919.1

22. Guanylate kinase  GMPdATP, EC 2.7.4.8
   DATP + GMP <-> DADP + GDP  (cytosol)

23. GMP synthase, EC 6.3.5.2
   ATP + L-Glutamine + H2O + Xanthosine 5'-phosphate -> AMP + L-Glutamate + GMP + 2 H+ + Diphosphate  (cytosol)
   Genes: WP_011178989.1 or WP_011179919.1

24. Orotidine-5'-phosphate decarboxylase, EC 4.1.1.23
   H+ + Orotidine 5'-phosphate -> CO2 + UMP  (cytosol)
   Genes: WP_011179748.1

25. Phosphoribosylaminoimidazolesuccinocarboxamide synthase, EC 6.3.2.6
   5-amino-1-(5-phospho-D-ribosyl)imidazole-4-carboxylate + L-Aspartate + ATP -> (S)-2-[5-Amino-1-(5-phospho-D-ribosyl)imidazole-4-carboxamido]succinate + ADP + H+ + Phosphate  (cytosol)
   Genes: WP_011179483.1

Genes: WP_011179481.1, WP_011179080.1, WP_011179909.1, WP_011179777.1, WP_011179776.1, WP_011179392.1, WP_011179271.1, WP_011179089.1, WP_011179223.1, WP_011179393.1, WP_011179475.1, WP_034449173.1, WP_011178989.1, WP_011179919.1, WP_011178987.1, WP_011179748.1, WP_011179212.1, WP_011179140.1, WP_011179474.1, WP_011179483.1, WP_011179485.1, WP_011179486.1